Central Metabolism in an organism or community that the file does not name
Subsystem of SRR9221893.asm1 (Gibbons-Lab/2021_microbiome_course_data), a genome-scale metabolic model of an organism or community that the file does not name. It holds 3 reactions and 2 genes.
The model file names no subsystems; reactions are grouped by the subsystem or pathway that their identifiers have in BiGG, VMH, KEGG or MetaCyc, so a group may be only a fragment of its pathway.

1. 1,3-propanediol dehydrogenase, EC 1.1.1.202
   3-Hydroxypropanal + H+ + NADH <=> 1,3-Propanediol + NAD+  (cytosol)
   Genes: k79_62_55

2. Inositol 2-dehydrogenase, EC 1.1.1.18
   Myo-Inositol + NAD+ => 2-Inosose + H+ + NADH  (cytosol)

3. Pyruvate,phosphate dikinase., EC 2.7.9.1
   ATP + Phosphate + Pyruvate => AMP + H+ + Phosphoenolpyruvate + Diphosphate  (cytosol)
   Genes: k79_66_73

Genes: k79_62_55, k79_66_73